# Selenocompound metabolism - Endosymbiont of Pachyrhynchus infernalis
KEGG pathway eop00450
Organism: Endosymbiont of Pachyrhynchus infernalis (Prokaryotes > Bacteria > other Gammaproteobacteria > Nardonella)
Genes are placed on KEGG's reference pathway by orthology. The organism may not use every step.
Only part of this genome's gene assignments is listed here.
Class: Metabolism > Metabolism of other amino acids

Reactions
- L-Selenocysteine => L-Alanine + Hydrogen selenide. L-Selenocysteine + Reduced acceptor <=> Hydrogen selenide + L-Alanine + Acceptor (R03599, EC 4.4.1.16). Catalysed by cysteine desulfurase / selenocysteine lyase: sufS (NARPIN1_01300).
- L-Selenomethionine => Selenomethionyl-tRNA(Met). ATP + L-Selenomethionine + tRNA(Met) <=> AMP + Diphosphate + Selenomethionyl-tRNA(Met) (R04773, EC 6.1.1.10). Catalysed by methionyl-tRNA synthetase: metG (NARPIN1_00360).
